Path2Models BMID000000140722: Reactions with no subsystem
Organism: Megasphaera elsdenii DSM 20460
17 reactions and 23 genes.

1. succinate:acceptor oxidoreductase, EC 1.3.99.1
   AH2 + fumarate(2-) <-> succinate(2-) + an oxidized electron acceptor  (intracellular)
   Genes: MELS_0011
   KEGG R00412

2. O3-acetyl-L-serine:thiosulfate 2-amino-2-carboxyethyltransferase (reducing, L-cysteine-forming), EC 2.5.1.47, 2.5.1.49, 4.2.99.8
   H(+) + thioredoxin + trioxidosulfanidosulfate(1-) + O-acetyl-L-serine zwitterion <-> thioredoxin disulfide + acetate + L-cysteine zwitterion + HSO(3)(-)  (intracellular)
   Genes: MELS_0643 or MELS_1718 or MELS_2189
   KEGG R04859

3. citrate oxaloacetate-lyase (forming acetate from the pro-S carboxymethyl group of citrate), EC 4.1.3.6
   citrate <-> acetate + oxaloacetate  (intracellular)
   Genes: MELS_0491
   KEGG R00362

4. R07462, EC 2.7.7.73
   C15814 <-> C15815  (intracellular)
   Genes: MELS_2199
   KEGG R07462

5. R07465
   2-iminoacetate + C15815 + L-tyrosine zwitterion <-> 4-methyl-5-(2-phosphonatooxyethyl)thiazole(2-)  (intracellular)
   Genes: MELS_0326
   KEGG R07465

6. R07464
   4-methyl-5-(2-phosphonatooxyethyl)thiazole(2-) <-> C15815 + 1-deoxy-D-xylulose 5-phosphate(2-) + L-tyrosine zwitterion  (intracellular)
   Genes: MELS_0326 or MELS_0327
   KEGG R07464

7. Cystathionine L-homocysteine-lyase (deaminating), EC 4.4.1.8
   H2O + cystathionine <-> homocysteine zwitterion + NH4(+) + pyruvate  (intracellular)
   Genes: MELS_0435 or MELS_1358 or MELS_1371
   KEGG R01285

8. 2-Acetolactate pyruvate-lyase (carboxylating), EC 2.2.1.6
   pyruvate + 2-Hydroxyethyl-ThPP <-> H(+) + 2-acetyllactate + Thiamine diphosphate  (intracellular)
   Genes: MELS_0315 or MELS_0316 or MELS_0660 or MELS_0661 or MELS_1133
   KEGG R03050, R04672

9. pyruvate:NAD+ 2-oxidoreductase (CoA-acetylating), EC 1.2.1.-, 1.2.1.51, 1.2.4.1, 1.8.1.4, 2.3.1.12
   CoA + pyruvate + NAD(+) <-> NADH(2-) + CO(2) + acetyl-CoA(4-)  (intracellular)
   Genes: MELS_2028
   KEGG R00209

10. Tetrahydrosarcinapterin + Acetyl-CoA <=> 5-Methyl-H4SPT + CoA + CO, EC 2.3.1.-
   5,6,7,8-tetrahydrosarcinapterin + acetyl-CoA(4-) <-> 5-methyltetrahydrosarcinapterin(4-) + CoA + carbon monoxide(1+)  (intracellular)
   Genes: MELS_0172
   KEGG R10219

11. 2-Oxoglutarate dehydrogenase complex, EC 1.2.1.52, 1.2.4.2, 1.8.1.4, 2.3.1.61
   CoA + 2-oxoglutarate + NAD(+) <-> NADH(2-) + CO(2) + succinyl-CoA(5-)  (intracellular)
   Genes: MELS_2028
   KEGG R08549

12. 2-oxoglutarate:[dihydrolipoyllysine-residue succinyltransferase]-lipoyllysine 2-oxidoreductase (decarboxylating, acceptor-succinylating), EC 1.2.4.2
   2 H(+) + 2-oxoglutarate + Enzyme N6-(lipoyl)lysine <-> CO(2) + [Dihydrolipoyllysine-residue succinyltransferase] S-succinyldihydrolipoyllysine  (intracellular)
   Genes: MELS_2028
   KEGG R01700

13. R09094
   H(+) + formate <-> CO(2) + H2  (intracellular)
   Genes: MELS_0612
   KEGG R09094

14. RXN-13158.c, EC 1.1.1.85
   NAD(+) + (2R,3S)-3-isopropylmalate(2-) <-> NADH(2-) + CO(2) + 4-methyl-2-oxopentanoate  (intracellular)
   Genes: MELS_1522
   KEGG R10052

15. citrate hydroxymutase, EC 4.2.1.3
   isocitrate(3-) <-> citrate  (intracellular)
   Genes: MELS_0490
   KEGG R01324

16. 3-isopropylmalate dehydratase, EC 4.2.1.33
   (2S)-2-isopropylmalate(2-) <-> (2R,3S)-3-isopropylmalate(2-)  (intracellular)
   Genes: MELS_1520 or MELS_1521
   KEGG R10170

17. BIOMASS_REACTION
   glycine + L-tyrosine zwitterion + L-aspartate(1-) + L-lysinium(1+) + L-threonine zwitterion + L-isoleucine zwitterion + L-leucine zwitterion + L-valine zwitterion + L-argininium(1+) + L-asparagine zwitterion + glutamate(1-) + L-glutamine zwitterion + L-proline + L-histidine zwitterion + L-alanine zwitterion + L-serine + L-cysteine zwitterion + L-methionine zwitterion + L-phenylalanine + L-tryptophan zwitterion + AMP + GMP(3-) + CMP + UMP(2-) + dAMP + dGMP(2-) + dCMP(2-) + dTMP + glycogen + ATP -> ADP + phosphate + biomass  (biomass)